Tyrosine metabolism in Helicobacter pylori Hp H 23
Subsystem of AGORA2 Helicobacter pylori Hp H 23, a genome-scale metabolic model of Helicobacter pylori Hp H 23, version 2.01. It holds 6 reactions and 7 genes.
Reactions are grouped by the subsystem they have in other AGORA2 strains.

- 3,4-Dihydroxymandelaldehyde + proton + Nicotinamide adenine dinucleotide - reduced ⇌ 3,4-Dihydroxyphenylethyleneglycol + Nicotinamide adenine dinucleotide in the cytoplasm. 3, 4-Dihydroxyphenylethyleneglycol:NAD+ Oxidoreductase (EC 1.1.1.1), encoded by AYS70_RS02580 or AYS70_RS00510.
- L-Arogenate + Nicotinamide adenine dinucleotide ⇌ Carbon dioxide + Nicotinamide adenine dinucleotide - reduced + L-tyrosine in the cytoplasm. Arogenate dehydrogenase (NAD+) (EC 1.3.1.43), encoded by 992068.3.1609_24.peg.
- 2-Oxoglutarate + L-tyrosine ⇌ 3-(4-hydroxyphenyl)pyruvate + L-glutamate in the cytoplasm. Tyrosine Transaminase (EC 2.6.1.1, 2.6.1.5, 2.6.1.57, 2.6.1.9), encoded by 992068.3.1100_21.peg.
- Nicotinamide adenine dinucleotide + Prephenate → 3-(4-hydroxyphenyl)pyruvate + Carbon dioxide + Nicotinamide adenine dinucleotide - reduced in the cytoplasm. prephenate dehydrogenase (EC 1.3.1.12), encoded by 992068.3.1609_24.peg.
- Nicotinamide adenine dinucleotide phosphate + Prephenate → 3-(4-hydroxyphenyl)pyruvate + Carbon dioxide + Nicotinamide adenine dinucleotide phosphate - reduced in the cytoplasm. PrephenateNADP+ oxidoreductase(decarboxylating) (EC 1.3.1.13), encoded by AYS70_RS07645 or WP_001894345.1.
- ATP + proton + Protein tyrosine ⇌ Protein Tyrosine Phosphate + ADP in the cytoplasm. ATP:[protein]-L-tyrosine O-phosphotransferase (receptor-type), encoded by WP_001168595.1.

Genes: AYS70_RS02580, AYS70_RS00510, 992068.3.1609_24.peg, AYS70_RS07645, WP_001894345.1, WP_001168595.1, 992068.3.1100_21.peg